One subsystem of 154 (SBRG/bigg_models), a genome-scale metabolic model of an organism or community that the file does not name: 14 reactions and 14 genes.

1. D-serine dehydrogenase
   D-Serine + Nicotinamide adenine dinucleotide phosphate <-> 2-Aminomalonate semialdehyde + H+ + Nicotinamide adenine dinucleotide phosphate - reduced  (cytosol)
   Genes: G2583_1906

2. L-serine dehydrogenase, EC 1.1.1.276
   L-Serine + Nicotinamide adenine dinucleotide phosphate <-> H+ + 2-Aminomalonate semialdehyde + Nicotinamide adenine dinucleotide phosphate - reduced  (cytosol)
   Genes: G2583_1906

3. Glycerate kinase, EC 2.7.1.165, 2.7.1.31
   (R)-Glycerate + ATP -> ADP + D-Glycerate 2-phosphate + H+  (cytosol)
   Genes: G2583_3846

4. N-methyltryptophan oxidase, EC 1.5.3.2
   H2O + N-Methyltryptophan + O2 -> Formaldehyde + Hydrogen peroxide + L-Tryptophan  (cytosol)
   Genes: G2583_1318

5. Phosphoglycerate dehydrogenase, EC 1.1.1.95
   3-Phospho-D-glycerate + Nicotinamide adenine dinucleotide -> 3-Phosphohydroxypyruvate + H+ + Nicotinamide adenine dinucleotide - reduced  (cytosol)
   Genes: G2583_3568

6. Phosphoserine transaminase, EC 2.6.1.52
   3-Phosphohydroxypyruvate + L-Glutamate -> 2-Oxoglutarate + O-Phospho-L-serine  (cytosol)
   Genes: G2583_1142

7. Phosphoserine phosphatase (L-serine), EC 3.1.3.3
   H2O + O-Phospho-L-serine -> L-Serine + Phosphate  (cytosol)
   Genes: G2583_5247

8. Glycine hydroxymethyltransferase, reversible, EC 2.1.2.1
   5,6,7,8-Tetrahydrofolate + L-Serine <-> H2O + Glycine + 5,10-Methylenetetrahydrofolate  (cytosol)
   Genes: G2583_3081

9. Glycine C-acetyltransferase, EC 2.3.1.29, 2.3.1.37
   Glycine + Acetyl-CoA <-> Coenzyme A + L-2-Amino-3-oxobutanoate  (cytosol)
   Genes: G2583_4356

10. L-serine deaminase, EC 4.3.1.15, 4.3.1.17, 4.3.1.19
   L-Serine -> Pyruvate + Ammonium  (cytosol)
   Genes: G2583_3450 or G2583_2262 or G2583_2262 or G2583_4499

11. Phospho-L-serine phosphatase (periplasmic), EC 3.1.3.3
   O-Phospho-L-serine + H2O -> L-Serine + Phosphate  (periplasm)
   Genes: G2583_4880

12. Sarcosine oxidase, EC 1.5.3.1
   H2O + O2 + Sarcosine -> Formaldehyde + Hydrogen peroxide + Glycine  (cytosol)
   Genes: G2583_1318

13. D-serine deaminase, EC 4.3.1.18
   D-Serine -> Pyruvate + Ammonium  (cytosol)
   Genes: G2583_2899

14. L-threonine dehydrogenase, EC 1.1.1.103
   Nicotinamide adenine dinucleotide + L-Threonine -> L-2-Amino-3-oxobutanoate + Nicotinamide adenine dinucleotide - reduced + H+  (cytosol)
   Genes: G2583_4355

Subsystem: Glycine and Serine Metabolism